One subsystem of AGORA2 Salmonella enterica subsp enterica serovar Newport str CVM 22513, a genome-scale metabolic model of Salmonella enterica subsp enterica serovar Newport str CVM 22513, version 2.01: 9 reactions and 10 genes.

1. Ferrochelatase, Cytosol
   Fe2+ + Protoporphyrin -> 2 proton + Protoheme  (cytosol)
   Genes: SEEN513_RS14365

2. Heme O synthase, EC 2.5.1.-
   Farnesyl diphosphate + Water + Protoheme -> Heme O + Diphosphate  (cytosol)
   Genes: SEEN513_RS14640

3. glutamate-1-semialdehyde aminotransferase, EC 5.4.3.8
   L-Glutamate 1-semialdehyde <-> 5-Amino-4-oxopentanoate  (cytosol)
   Genes: SEEN513_RS15925

4. Porphobilinogen Synthase, EC 4.2.1.24
   2 5-Amino-4-oxopentanoate -> 2 Water + proton + Porphobilinogen  (cytosol)
   Genes: SEEN513_RS14990

5. Hydroxymethylbilane Synthase, EC 2.5.1.61, 4.3.1.8
   Water + 4 Porphobilinogen -> Hydroxymethylbilane + 4 Ammonium  (cytosol)
   Genes: SEEN513_RS20655

6. Uroporphyrinogen-Iii Synthase, EC 4.2.1.75
   Hydroxymethylbilane -> Water + Uroporphyrinogen III  (cytosol)
   Genes: (WP_000025490.1 or SEEN513_RS20660) or SEEN513_RS15000

7. Uroporphyrinogen Decarboxylase (Uroporphyrinogen Iii), EC 4.1.1.37
   4 proton + Uroporphyrinogen III -> 4 Carbon dioxide + Coproporphyrinogen III  (cytosol)
   Genes: SEEN513_RS19290

8. Coproporphyrinogen Oxidase (O2 Required), EC 1.3.3.3
   Coproporphyrinogen III + 2 proton + O2 -> 2 Carbon dioxide + 2 Water + Protoporphyrinogen IX  (cytosol)
   Genes: SEEN513_RS03635

9. uroporphyrinogen decarboxylase (uroporphyrinogen I), EC 4.1.1.37
   UroporphyrinogenI + 4 proton -> 4 Carbon dioxide + Coproporphyrinogen I  (cytosol)
   Genes: SEEN513_RS19290

Subsystem: Heme synthesis